One subsystem of Path2Models BMID000000141416, a genome-scale metabolic model of Enterococcus faecalis (strain ATCC 700802 / V583): 2 reactions and 4 genes.
The model assigns no subsystems; reactions are grouped by the KEGG pathway of their KEGG reaction, so a group may be only a fragment of its pathway. Arrows are two-way because the pipeline did not curate directions.

1. acetaldehyde:NAD+ oxidoreductase (CoA-acetylating), EC 1.2.1.10
   H(+) + NADH(2-) + acetyl-CoA(4-) ⇌ CoA + acetaldehyde + NAD(+)  (intracellular)
   Genes: EF0900 or MetaCyc_GHI1_234_MONOMER or MetaCyc_GHI1_1608_MONOMER

2. 2-Hydroxy-5-methyl-cis,cis-muconate 2-Oxo-5-methyl-cis-muconate isomerase, EC 5.3.2.-
   2-Hydroxy-5-methyl-cis,cis-muconate ⇌ 5-methyl-2-oxo-3-hexene-1,6-dioate  (intracellular)
   Genes: EF2859

Genes: EF0900, MetaCyc_GHI1_234_MONOMER, MetaCyc_GHI1_1608_MONOMER, EF2859

Subsystem: Xylene degradation